Organism: Homo sapiens
Category: Metabolic

Summary:
A triglyceride (TG, triacylglycerol, TAG, or triacylglyceride) is an ester derived from glycerol and three fatty acids. Triglycerides are the main constituents of body fat in humans and other animals, as well as vegetable fat. They are also present in the blood to enable the bidirectional transference of adipose fat and blood glucose from the liver, and are a major component of human skin oils. (Wikipedia) De novo biosynthesis of triglycerides is also known as the phosphatidic acid pathway, and it is mainly associated with the liver and adipose tissue. All membrane-localized enzymes are coloured dark green in the image. First, dihydroxyacetone phosphate (or glycerone phosphate) from glycolysis is used by the cytosolic enzyme glycerol-3-phosphate dehydrogenase [NAD(+)] to synthesize sn-glycerol 3-phosphate. Second, the mitochondrial outer membrane enzyme glycerol-3-phosphate acyltransferase esterifies an acyl-group to the sn-1 position of sn-glycerol 3-phosphate to form 1-acyl-sn-glycerol 3-phosphate (lysophosphatidic acid or LPA). The next three steps are localized to the endoplasmic reticulum membrane. The enzyme 1-acyl-sn-glycerol-3-phosphate acyltransferase converts LPA into phosphatidic acid (1,2-diacyl-sn-glycerol 3-phosphate) by esterifying an acyl-group to the sn-2 position of the glycerol backbone. Next, magnesium-dependent phosphatidate phosphatase catalyzes the conversion of phosphatidic acid into diacylglycerol. Last, the enzyme diacylglycerol O-acyltransferase synthesizes triacylglycerol from diacylglycerol and a fatty acyl-CoA.

Proteins:
Glycerol-3-phosphate acyltransferase 1, mitochondrial (GPAM, Q9HCL2); Glycerol-3-phosphate dehydrogenase [NAD(+)], cytoplasmic (GPD1, P21695); 1-acyl-sn-glycerol-3-phosphate acyltransferase alpha (AGPAT1, Q99943); Diacylglycerol O-acyltransferase 1 (DGAT1, O75907); Phosphatidate phosphatase LPIN1 (LPIN1, Q14693)

Metabolites:
Coenzyme A; DG(18:0/20:3(5Z,8Z,11Z)/0:0); Dihydroxyacetone phosphate; Eicosapentaenoyl-CoA; Glycerol 3-phosphate; Hydrogen Ion; LPA(18:0/0:0); Meadoyl-CoA; NAD; NADH; PA(18:0/20:3(5Z,8Z,11Z)); Phosphate; Stearoyl-CoA; TG(18:0/20:3(5Z,8Z,11Z)/20:5(5Z,8Z,11Z,14Z,17Z)); Water

Reactions and transport:
1. NADH + Dihydroxyacetone phosphate + Hydrogen Ion => NAD + Glycerol 3-phosphate; catalysed by Glycerol-3-phosphate dehydrogenase [NAD(+)], cytoplasmic (GPD1)
2. Stearoyl-CoA + Glycerol 3-phosphate => Coenzyme A + LPA(18:0/0:0); catalysed by Glycerol-3-phosphate acyltransferase 1, mitochondrial (GPAM)
3. LPA(18:0/0:0) + Meadoyl-CoA => Coenzyme A + PA(18:0/20:3(5Z,8Z,11Z)); catalysed by 1-acyl-sn-glycerol-3-phosphate acyltransferase alpha (AGPAT1)
4. Water + PA(18:0/20:3(5Z,8Z,11Z)) => DG(18:0/20:3(5Z,8Z,11Z)/0:0) + Phosphate; catalysed by Phosphatidate phosphatase LPIN1 (LPIN1)
5. Eicosapentaenoyl-CoA + DG(18:0/20:3(5Z,8Z,11Z)/0:0) => Coenzyme A + TG(18:0/20:3(5Z,8Z,11Z)/20:5(5Z,8Z,11Z,14Z,17Z)); catalysed by Diacylglycerol O-acyltransferase 1 (DGAT1)

Linked pathways:
Glycolysis via Dihydroxyacetone phosphate

References:
PMID 18238778, PMID 21873652, PMID 16214399, PMID 8944226, PMID 24549054, PMID 7772607, PMID 14702039, PMID 17974005

Pathway: De Novo Triacylglycerol Biosynthesis TG(18:0/20:3(5Z,8Z,11Z)/20:5(5Z,8Z,11Z,14Z,17Z)) (SMP0018529, PW019404)